Pentose and glucuronate interconversions in an organism or community that the file does not name
Subsystem of bin5.mdl (vicru93/Community-scale-metabolic-modelling-in-AD), a genome-scale metabolic model of an organism or community that the file does not name. It holds 6 reactions and 12 genes.
The model file names no subsystems; reactions are grouped by the subsystem or pathway that their identifiers have in BiGG, VMH, KEGG or MetaCyc, so a group may be only a fragment of its pathway.

reaction | equation | compartment | EC | gene rule | PMID
rxn00211_c0: UDP-glucose:NAD+ 6-oxidoreductase | H2O + 2 NAD + UDP-glucose <-> 2 NADH + 3 H+ + UDPglucuronate | cytosol | 1.1.1.22 | bin5.fa_assembly.RAST.CDS.525 and bin5.fa_assembly.RAST.CDS.932 and bin5.fa_assembly.RAST.CDS.525_mRNA and bin5.fa_assembly.RAST.CDS.932_mRNA | -
rxn01114_c0: ATP:D-ribulose 5-phosphotransferase | ATP + D-Ribulose -> ADP + H+ + D-Ribulose5-phosphate | cytosol | 2.7.1.47, 2.7.1.16 | bin5.fa_assembly.RAST.CDS.271_mRNA and bin5.fa_assembly.RAST.CDS.271 | -
rxn01291_c0: L-Arabitol:NADP+ 1-oxidoreductase | NADP + L-Lyxitol <-> NADPH + H+ + L-Arabinose | cytosol | 1.1.1.21 | bin5.fa_assembly.RAST.CDS.1169_mRNA and bin5.fa_assembly.RAST.CDS.1169 | -
rxn01292_c0: L-Arabinose aldose-ketose-isomerase | L-Arabinose <-> L-Ribulose | cytosol | 5.3.1.4 | bin5.fa_assembly.RAST.CDS.270_mRNA and bin5.fa_assembly.RAST.CDS.270 | -
rxn01763_c0: ATP:L-ribulose 5-phosphotransferase | ATP + L-Ribulose -> ADP + H+ + L-ribulose-5-phosphate | cytosol | 2.7.1.16 | bin5.fa_assembly.RAST.CDS.271_mRNA and bin5.fa_assembly.RAST.CDS.271 | -
rxn04082_c0: L-ribulose-5-phosphate 4-epimerase | L-ribulose-5-phosphate <-> D-Xylulose5-phosphate | cytosol | 5.1.3.4 | bin5.fa_assembly.RAST.CDS.269 and bin5.fa_assembly.RAST.CDS.269_mRNA | -

Genes: bin5.fa_assembly.RAST.CDS.525, bin5.fa_assembly.RAST.CDS.932, bin5.fa_assembly.RAST.CDS.525_mRNA, bin5.fa_assembly.RAST.CDS.932_mRNA, bin5.fa_assembly.RAST.CDS.269, bin5.fa_assembly.RAST.CDS.269_mRNA, bin5.fa_assembly.RAST.CDS.271_mRNA, bin5.fa_assembly.RAST.CDS.271, bin5.fa_assembly.RAST.CDS.270_mRNA, bin5.fa_assembly.RAST.CDS.270, bin5.fa_assembly.RAST.CDS.1169_mRNA, bin5.fa_assembly.RAST.CDS.1169